Glyoxylate and dicarboxylate metabolism in an organism or community that the file does not name
Subsystem of 1496.2550.PATRIC.KEGGprot.bhi (csbl/cdifficile_diet_interactions), a genome-scale metabolic model of an organism or community that the file does not name. It holds 9 reactions and 18 genes.
The model file names no subsystems; reactions are grouped by the subsystem or pathway that their identifiers have in BiGG, VMH, KEGG or MetaCyc, so a group may be only a fragment of its pathway.
The model names genes by KEGG entries, such as cdc:CD196_1580. These are probably homologs, not this organism's own genes.

1. Aminomethyltransferase, EC 1.4.4.2, 1.8.1.4, 2.1.2.10
   NAD + Glycine + Tetrahydrofolate ⇌ NADH + CO2 + NH3 + 5-10-Methylenetetrahydrofolate  (cytosol)
   Genes: cdc:CD196_1580 or cdc:CD196_0669 or cdc:CD196_0040 or cdf:CD630_07290 or cdc:CD196_1581

2. (R)-Glycerate:NADP+ oxidoreductase, EC 1.1.1.60
   Glycerate + NADP ⇌ Tartronate semialdehyde + NADPH + H+  (cytosol)
   Genes: cdc:CD196_2655

3. 2-Hydroxy-3-Oxopropionate Reductase, EC 1.1.1.60
   NAD + Glycerate ⇌ NADH + H+ + Tartronate semialdehyde  (cytosol)
   Genes: cdc:CD196_2655

4. Phosphoglycolate Phosphatase, Glyoxysomal, EC 3.1.3.18
   2-Phosphoglycolate + H2O → Phosphate + Glycolate  (cytosol)
   Genes: cdc:CD196_3397 or cdc:CD196_2412

5. (S)-2-Hydroxy-Acid Oxidase, EC 1.1.3.15
   O2 + Glycolate → H2O2 + Glyoxalate  (cytosol)
   Genes: cdf:CD630_11730 or bts:Btus_1991

6. 2-Keto-4-Hydroxyglutaric Aldolase, EC 4.1.3.16, 4.1.3.42
   4-Hydroxy-2-oxoglutarate ⇌ Pyruvate + Glyoxalate  (cytosol)
   Genes: cdc:CD196_3441

7. CAT, EC 1.11.1.21, 1.11.1.6
   2 H2O2 → 2 H2O + O2  (cytosol)
   Genes: rsa:RSal33209_0845

8. Oxalate Decarboxylase, EC 4.1.1.2
   Oxalate + H+ → CO2 + Formate  (cytosol)
   Genes: bbar:RHAL1_03023

9. Nad+ Oxidoreductase, EC 1.17.1.9, 1.2.1.2
   NAD + Formate → NADH + CO2  (cytosol)
   Genes: laqu:R2C4_16760 or soh:D1869_01445 or tos:Theos_1375 or colw:A3Q33_18170 or chv:CHELV3228_0140